Organism: Saccharomyces cerevisiae
Category: Metabolic

Description:
The biosynthesis of cardiolipin (CL) begins in the endoplasmic reticulum. Glycerone phosphate interacts with an NADPH resulting in the release of NADP and glycerol 3-phosphate. Glycerol 3-phosphate reacts with glycerol-3-phosphate O-acyltransferase resulting in the release of 1-acyl-sn-glycerol 3-phosphate (lysophosphatidic acid or LysoPA). The resulting compound reacts with an acyl-CoA via lysophosphatidate acyltransferase, resulting in the release of a phosphatidic acid (PA or 1,2-diacyl-sn-glycerol 3-phosphate). Phosphatidic acid is transported to the mitochondrial outer membrane. Once in, it gets transported into the mitochondrial inner membrane. The phosphatidic acid reacts with cytidine triphosphate through a phosphatidate cytidyltransferase resulting in the release of a CDP-diacylglycerol (CDP-DG). The resulting compound reacts with a glycerol 3-phosphate through a CDP-diacylglycerol-glycerol-3-phosphate 3-phosphatidyltransferase resulting in the release of cytidine monophosphate and phosphatidylglycerophosphate (PGP). PGP reacts with phosphatidylglycerophosphatase GEP4 resulting in the release of phosphatidylglycerol (PG). PG reacts with a CDP-DG through a cardiolipin synthase resulting in the release of CL and cytidine monophosphate. Cardiolipin remodelling begins with the removal of an acyl chain to form 1-monolysocardiolipin (1-MLCL) via the lipase Cld1p. This is followed by the enzyme Taz1p transferring an acyl chain from a phospholipid (e.g. phosphatidylcholine) to reform cardiolipin.

Steps:
1. Hydrogen Ion + Glycerone phosphate + NADPH => NADP + Glycerol 3-phosphate
2. (2E)-Hexadecenoyl-CoA + Glycerol 3-phosphate => Coenzyme A + 1-palmitoylglycerol 3-phosphate; enzyme: Glycerol-3-phosphate O-acyltransferase (GPT2, SCT1)
3. Palmityl-CoA + 1-palmitoylglycerol 3-phosphate => Coenzyme A + PA(12:0/12:0); enzyme: oleoyl-CoA: lysophosphatidate acyltransferase (LOA1, ALE1, TGL4, SLC1, TGL5)
4. Transport: PA(12:0/12:0) [Endoplasmic Reticulum] => PA(12:0/12:0) [Mitochondrial Outer Membrane]; transporter: ERMES COMPLEX (MMM1, MDM12, MDM10, MDM34)
5. Transport: PA(12:0/12:0) [Mitochondrial Outer Membrane] => PA(12:0/12:0) [Inner Membrane]; transporter: Ups1/Mdm35p heterodimer (UPS1, MDM35)
6. Cytidine triphosphate + Hydrogen Ion + PA(12:0/12:0) => CDP-DG(12:0/12:0) + Pyrophosphate; enzyme: Phosphatidate cytidylyltransferase (CDS1, TAM41); EC 2.7.7.41
7. CDP-DG(12:0/12:0) + Glycerol 3-phosphate => Cytidine monophosphate + PGP(12:0/12:0) + Hydrogen Ion; enzyme: CDP-diacylglycerol--glycerol-3-phosphate 3-phosphatidyltransferase (PGS1); EC 2.7.8.5
8. Water + PGP(12:0/12:0) => PG(12:0/12:0) + Phosphate; enzyme: Phosphatidylglycerophosphatase GEP4, mitochondrial (GEP4); EC 3.1.3.27
9. PG(12:0/12:0) + CDP-DG(18:1(9Z)/28:1(9Z)) => Cytidine monophosphate + Hydrogen Ion + CL(12:0/12:0/18:1(9Z)/28:1(9Z)); enzyme: Cardiolipin synthase (CMP-forming) (CRD1); EC 2.7.8.41
10. CL(12:0/12:0/18:1(9Z)/28:1(9Z)) => CL(12:0/12:0/18:1(9Z)/28:1(9Z)) (the change is not specified)
11. CL(12:0/12:0/18:1(9Z)/28:1(9Z)) => 1-MLCL(0:0/12:0/12:0/18:1(9Z)); enzyme: lipase Cldp1 (CENPK1137D_3078)
12. 1-MLCL(0:0/12:0/12:0/18:1(9Z)) => 2-MLCL(12:0/12:0/18:1(9Z)/0:0)
13. 2-MLCL(12:0/12:0/18:1(9Z)/0:0) => 2-MLCL(12:0/12:0/18:1(9Z)/0:0) (the change is not specified)
14. 2-MLCL(12:0/12:0/18:1(9Z)/0:0) => CL(12:0/12:0/18:1(9Z)/28:1(9Z)); enzyme: transacylase Taz1p (CENPK1137D_1833)

Proteins:
Glycerol-3-phosphate O-acyltransferase 2 (GPT2, P36148); Glycerol-3-phosphate O-acyltransferase 1 (SCT1, P32784); acyl-CoA:lyso-phospholipid acyltransferase (ALE1, Q08548); Probable 1-acyl-sn-glycerol-3-phosphate acyltransferase (SLC1, P33333); Lipase 4 (TGL4, P36165); Lysophosphatidic acid:oleoyl-CoA acyltransferase 1 (LOA1, Q06508); Lipase 5 (TGL5, Q12043); CDP-diacylglycerol--glycerol-3-phosphate 3-phosphatidyltransferase (PGS1, P25578); Phosphatidate cytidylyltransferase, mitochondrial (TAM41, P53230); Phosphatidylglycerophosphatase GEP4, mitochondrial (GEP4, P38812); Protein UPS1, mitochondrial (UPS1, Q05776); Mitochondrial distribution and morphology protein 34 (MDM34, P53083); Phosphatidate cytidylyltransferase (CDS1, P38221); Mitochondrial distribution and morphology protein 35 (MDM35, O60200); Maintenance of mitochondrial morphology protein 1 (MMM1, P41800); Mitochondrial distribution and morphology protein 10 (MDM10, P18409); Mitochondrial distribution and morphology protein 12 (MDM12, Q92328); Cardiolipin synthase (CMP-forming) (CRD1, Q07560); lipase Cldp1 (CENPK1137D_3078, N1P9W4); transacylase Taz1p (CENPK1137D_1833, N1NWI7)

Metabolites:
(2E)-Hexadecenoyl-CoA; 1-MLCL(0:0/12:0/12:0/18:1(9Z)); 1-palmitoylglycerol 3-phosphate; 2-MLCL(12:0/12:0/18:1(9Z)/0:0); CDP-DG(12:0/12:0); CDP-DG(18:1(9Z)/28:1(9Z)); CL(12:0/12:0/18:1(9Z)/28:1(9Z)); Coenzyme A; Cytidine monophosphate; Cytidine triphosphate; Glycerol 3-phosphate; Glycerone phosphate; Hydrogen Ion; NADP; NADPH; PA(12:0/12:0); PG(12:0/12:0); PGP(12:0/12:0); Palmityl-CoA; Phosphate; Pyrophosphate; Water

Pathway: Cardiolipin Biosynthesis CL(12:0/12:0/18:1(9Z)/28:1(9Z)) (SMP0005252, PW006050)